A KEGG organism pathway
Organism: Burkholderia thailandensis MSMB59 (Prokaryotes > Bacteria > Betaproteobacteria > Burkholderia)
Derived from the reference map by orthology, which does not show that the pathway is active here.
Only part of this genome's gene assignments is listed here.

[Reaction sequence 1]
1) Acetyl-CoA + Oxaloacetate <=> Citrate. Citrate + CoA <=> Acetyl-CoA + H2O + Oxaloacetate (R00351, EC 2.3.3.1, 2.3.3.5). Catalysed by citrate synthase: BTHA_3169, gltA (BTHA_4428); 2-methylcitrate synthase: BTHA_5282.
2) Citrate <=> Isocitrate. Citrate <=> cis-Aconitate + H2O (R01325, EC 4.2.1.3). Catalysed by aconitate hydratase A / 2-methylisocitrate dehydratase: acnA (BTHA_4439). Then: Isocitrate <=> cis-Aconitate + H2O (R01900, EC 4.2.1.3). Catalysed by aconitate hydratase A / 2-methylisocitrate dehydratase: acnA. Alternatively: Citrate <=> Isocitrate (R01324, EC 4.2.1.3). Catalysed by aconitate hydratase A / 2-methylisocitrate dehydratase: acnA.
3) Isocitrate => 2-Oxoglutarate. Isocitrate + NADP+ <=> Oxalosuccinate + NADPH + H+ (R01899, EC 1.1.1.42). Catalysed by isocitrate dehydrogenase: icd (BTHA_3162). Then: Oxalosuccinate <=> 2-Oxoglutarate + CO2 (R00268, EC 1.1.1.42). Catalysed by isocitrate dehydrogenase: icd. Alternatively: Isocitrate + NADP+ <=> 2-Oxoglutarate + CO2 + NADPH + H+ (R00267, EC 1.1.1.42). Catalysed by isocitrate dehydrogenase: icd.
4) 2-Oxoglutarate + Enzyme N6-(lipoyl)lysine => [Dihydrolipoyllysine-residue succinyltransferase] S-succinyldihydrolipoyllysine. 2-Oxoglutarate + Thiamin diphosphate <=> 3-Carboxy-1-hydroxypropyl-ThPP + CO2 (R00621, EC 1.2.4.2). Catalysed by 2-oxoglutarate dehydrogenase E1 component: sucA (BTHA_2430). Then: 3-Carboxy-1-hydroxypropyl-ThPP + Enzyme N6-(lipoyl)lysine <=> [Dihydrolipoyllysine-residue succinyltransferase] S-succinyldihydrolipoyllysine + Thiamin diphosphate (R03316, EC 1.2.4.2). Catalysed by 2-oxoglutarate dehydrogenase E1 component: sucA. Alternatively: 2-Oxoglutarate + Enzyme N6-(lipoyl)lysine <=> [Dihydrolipoyllysine-residue succinyltransferase] S-succinyldihydrolipoyllysine + CO2 (R01700, EC 1.2.4.2). Catalysed by 2-oxoglutarate dehydrogenase E1 component: sucA.
5) [Dihydrolipoyllysine-residue succinyltransferase] S-succinyldihydrolipoyllysine <=> Succinyl-CoA + Enzyme N6-(dihydrolipoyl)lysine. Succinyl-CoA + Enzyme N6-(dihydrolipoyl)lysine <=> CoA + [Dihydrolipoyllysine-residue succinyltransferase] S-succinyldihydrolipoyllysine (R02570, EC 2.3.1.61). Catalysed by 2-oxoglutarate dehydrogenase E2 component (dihydrolipoamide succinyltransferase): sucB (BTHA_2429).
6) Enzyme N6-(dihydrolipoyl)lysine <=> Enzyme N6-(lipoyl)lysine. Enzyme N6-(dihydrolipoyl)lysine + NAD+ <=> Enzyme N6-(lipoyl)lysine + NADH + H+ (R07618, EC 1.8.1.4). Catalysed by dihydrolipoyl dehydrogenase: lpdA (BTHA_1670), lpdA (BTHA_2428), lpdA (BTHA_5169).
7) Succinyl-CoA <=> Succinate. ATP + Succinate + CoA <=> ADP + Orthophosphate + Succinyl-CoA (R00405, EC 6.2.1.5). Catalysed by succinyl-CoA synthetase alpha subunit: sucD (BTHA_3325); succinyl-CoA synthetase beta subunit: sucC (BTHA_3326). Alternatively: Succinyl-CoA + Acetate <=> Acetyl-CoA + Succinate (R10343, EC 2.8.3.18). Catalysed by succinyl-CoA:acetate CoA-transferase: BTHA_5558.
8) Succinate <=> Fumarate. Quinone + Succinate <=> Hydroquinone + Fumarate (R02164, EC 1.3.5.1). Catalysed by succinate dehydrogenase flavoprotein subunit: sdhA (BTHA_4431); succinate dehydrogenase iron-sulfur subunit: BTHA_4726; succinate dehydrogenase cytochrome b subunit: sdhC (BTHA_4433); succinate dehydrogenase membrane anchor subunit: sdhD (BTHA_4432).
9) Fumarate <=> (S)-Malate. (S)-Malate <=> Fumarate + H2O (R01082, EC 4.2.1.2). Catalysed by fumarate hydratase, class I: BTHA_5458; fumarate hydratase, class II: fumC (BTHA_1470).
10) (S)-Malate <=> Oxaloacetate. (S)-Malate + NAD+ <=> Oxaloacetate + NADH + H+ (R00342, EC 1.1.1.37). Catalysed by malate dehydrogenase: mdh (BTHA_3580), mdh (BTHA_4435).

[Reaction sequence 2]
1) Pyruvate + Thiamin diphosphate => 2-(alpha-Hydroxyethyl)thiamine diphosphate. Pyruvate + Thiamin diphosphate <=> 2-(alpha-Hydroxyethyl)thiamine diphosphate + CO2 (R00014, EC 1.2.4.1). Catalysed by pyruvate dehydrogenase E1 component subunit alpha: pdhA (BTHA_4170); pyruvate dehydrogenase E1 component subunit beta: pDH2 (BTHA_4169); pyruvate dehydrogenase E1 component: aceE (BTHA_1668), aceE (BTHA_4424).
2) 2-(alpha-Hydroxyethyl)thiamine diphosphate + Enzyme N6-(lipoyl)lysine <=> [Dihydrolipoyllysine-residue acetyltransferase] S-acetyldihydrolipoyllysine + Thiamin diphosphate (R03270, EC 1.2.4.1). Catalysed by pyruvate dehydrogenase E1 component subunit alpha: pdhA; pyruvate dehydrogenase E1 component subunit beta: pDH2; pyruvate dehydrogenase E1 component: aceE.
3) [Dihydrolipoyllysine-residue acetyltransferase] S-acetyldihydrolipoyllysine <=> Acetyl-CoA + Enzyme N6-(dihydrolipoyl)lysine. Acetyl-CoA + Enzyme N6-(dihydrolipoyl)lysine <=> CoA + [Dihydrolipoyllysine-residue acetyltransferase] S-acetyldihydrolipoyllysine (R02569, EC 2.3.1.12). Catalysed by pyruvate dehydrogenase E2 component (dihydrolipoyllysine-residue acetyltransferase): aceF (BTHA_1669), BTHA_4168.
- Alternative to steps 1-3: Pyruvate => Acetyl-CoA. Pyruvate + CoA + NAD+ <=> Acetyl-CoA + CO2 + NADH + H+ (R00209, EC 1.2.1.104). Catalysed by pyruvate dehydrogenase E1 component subunit alpha: pdhA; pyruvate dehydrogenase E1 component subunit beta: pDH2; pyruvate dehydrogenase E1 component: aceE; dihydrolipoyl dehydrogenase: lpdA; pyruvate dehydrogenase E2 component (dihydrolipoyllysine-residue acetyltransferase): aceF, BTHA_4168.
4) Enzyme N6-(dihydrolipoyl)lysine <=> Enzyme N6-(lipoyl)lysine. Reaction R07618 (lpdA), as in step 6 of reaction sequence 1.

[Further reactions]
- Oxaloacetate => Phosphoenolpyruvate. GTP + Oxaloacetate <=> GDP + Phosphoenolpyruvate + CO2 (R00431, EC 4.1.1.32). Catalysed by phosphoenolpyruvate carboxykinase (GTP): BTHA_2643.
- Oxaloacetate => Phosphoenolpyruvate. ITP + Oxaloacetate <=> IDP + Phosphoenolpyruvate + CO2 (R00726, EC 4.1.1.32). Catalysed by phosphoenolpyruvate carboxykinase (GTP): BTHA_2643.

The pathway described above: Citrate cycle (TCA cycle) - Burkholderia thailandensis MSMB59
KEGG pathway btv00020
Class: Metabolism > Carbohydrate metabolism

[Modules complete in this genome]
- Citrate cycle, first carbon oxidation, oxaloacetate => 2-oxoglutarate (M00010)
- Citrate cycle, second carbon oxidation, 2-oxoglutarate => oxaloacetate (M00011)
- Gluconeogenesis, oxaloacetate => fructose-6P (M00003)
- Citrate cycle (TCA cycle, Krebs cycle) (M00009)
- Pyruvate oxidation, pyruvate => acetyl-CoA (M00307)
- Methylcitrate cycle (M00982)
